methylaspartate cycle in Phaeodactylum tricornutum
Subsystem of 16bestgem Phaeodactylum tricornutum, a genome-scale metabolic model of Phaeodactylum tricornutum. It holds 9 reactions and 38 genes.

reaction | equation | compartment | EC | gene rule | PMID
precursor of fumarase fumarase | (S)-malate ⇌ fumarate + H2O | cytosol | - | (PHATRDRAFT_19708) or (PHATRDRAFT_9319) or (PHATRDRAFT_36139) or (PHATRDRAFT_39311) | -
succinate dehydrogenase flavoprotein | an electron-transfer quinone + succinate ⇌ an electron-transfer quinol + fumarate | cytosol | - | (PHATRDRAFT_30807) or (PHATR_41812) or (PHATR_18516) or (PHATRDRAFT_52539) or (PHATRDRAFT_51720) | -
L-Glutamate:NAD+ oxidoreductase (deaminating) | H2O + L-glutamate + NAD+ ⇌ 2-oxoglutarate + ammonium + NADH + H+ | cytosol | - | PHATRDRAFT_45239 | -
IDH (ambiguous) | D-threo-isocitrate + NADP+ ⇌ 2-oxoglutarate + CO2 + NADPH | cytosol | - | (PHATRDRAFT_14762) or (PHATRDRAFT_45017) | -
(S)-malate:NAD+ oxidoreductase | (S)-malate + NAD+ ⇌ oxaloacetate + NADH + H+ | cytosol | - | (PHATRDRAFT_51297) or (PHATRDRAFT_48376) or (PHATR_18585) or (PHATRDRAFT_54834) | -
Citrate oxaloacetate-lyase ((pro-3S)-CH2COO- -> acetyl-CoA) | acetyl-CoA + H2O + oxaloacetate → citrate + CoA + H+ | cytosol | - | (PHATRDRAFT_30145) or (PHATRDRAFT_26714) | -
methylmalonyl-coa mutase | (R)-methylmalonyl-CoA ⇌ succinyl-CoA | cytosol | - | (PHATRDRAFT_51830) or (PHATRDRAFT_52561) or (PHATRDRAFT_11490) or (PHATRDRAFT_468) or (PHATR_51597) or (PHATRDRAFT_981) or (PHATR_13243) or (PHATRDRAFT_51412) or (PHATR_18622) | -
Succinate:CoA ligase (ADP-forming) | succinate + CoA + ATP ⇌ succinyl-CoA + ADP + phosphate | cytosol | - | (PHATRDRAFT_26921) or (PHATRDRAFT_42015) | -
Propanoyl-CoA:carbon-dioxide ligase (ADP-forming) | ATP + propanoyl-CoA + hydrogencarbonate ⇌ H+ + (S)-methylmalonyl-CoA + phosphate + ADP | cytosol | - | (PHATRDRAFT_45886 and PHATRDRAFT_bd976) or (PHATRDRAFT_51245) or (PHATRDRAFT_47526) or (PHATR_43900) or (PHATRDRAFT_16540) or (PHATRDRAFT_19329) or (PHATRDRAFT_46516) or (PHATR_843 and PHATRDRAFT_51245) | -